One subsystem of KBase model GCF_000953695.1, a genome-scale metabolic model of Aliivibrio wodanis: 6 reactions and 4 genes.
The model file names no subsystems; reactions are grouped by the subsystem or pathway that their identifiers have in BiGG, VMH, KEGG or MetaCyc, so a group may be only a fragment of its pathway.

reaction | equation | compartment | EC | gene rule | PMID
ATP:alpha-D-glucose-1-phosphate adenylyltransferase | ATP + Glucose-1-phosphate <-> PPi + ADPglucose | cytosol | 2.7.7.27 | glgC | -
alpha,alpha-Trehalose-6-phosphate phosphoglucohydrolase | H2O + Trehalose 6-phosphate <-> D-Glucose + D-glucose-6-phosphate | cytosol | 3.2.1.122, 3.2.1.93 | treC | -
Amylomaltase (maltotetraose) | Maltose + Maltotetraose <-> D-Glucose + Maltopentaose | cytosol | 2.4.1.25, 2.4.1.8, 3.2.1.20 | AWOD_RS18320 | -
Amylomaltase (maltopentaose) | Maltose + Maltopentaose <-> D-Glucose + Maltohexaose | cytosol | 2.4.1.25, 2.4.1.8, 3.2.1.20 | AWOD_RS18320 | -
Amylomaltase (maltotriose) | Maltose + Amylotriose <-> D-Glucose + Maltotetraose | cytosol | 2.4.1.25, 2.4.1.8, 3.2.1.20 | AWOD_RS18320 | -
Sucrose 6-phosphate fructohydrolase | H2O + 6-Phosphosucrose <-> D-glucose-6-phosphate + D-Fructose | cytosol | 3.2.1.26 | AWOD_RS19220 | -

Genes: AWOD_RS18320, glgC, treC, AWOD_RS19220

Subsystem: Starch and sucrose metabolism